Vitamin B6 metabolism - Staphylococcus aureus subsp. aureus ST228/10388 (MRSA)
KEGG pathway saut00750
Organism: Staphylococcus aureus subsp. aureus ST228/10388 (MRSA) (Prokaryotes > Bacteria > Bacilli > Staphylococcus)
Projected from a reference pathway through KEGG orthologs, so not all of it need apply to this organism.
Class: Metabolism > Metabolism of cofactors and vitamins

Reactions
* D-Ribose 5-phosphate + D-Glyceraldehyde 3-phosphate + L-Glutamine => Pyridoxal phosphate. D-Ribose 5-phosphate + D-Glyceraldehyde 3-phosphate + L-Glutamine <=> Pyridoxal phosphate + L-Glutamate + 3 H2O + Orthophosphate (R10089, EC 4.3.3.6). Catalysed by pyridoxal 5'-phosphate synthase pdxS subunit: pdxS (SAI1T1_2003960); pyridoxal 5'-phosphate synthase pdxT subunit: pdxT (SAI1T1_2003970).
* O-Phospho-4-hydroxy-L-threonine => 4-Hydroxy-L-threonine. O-Phospho-4-hydroxy-L-threonine + H2O <=> 4-Hydroxy-L-threonine + Orthophosphate (R05086, EC 4.2.3.1). Catalysed by threonine synthase: thrC (SAI1T1_2009550).
* Pyridoxal => Pyridoxal phosphate. ATP + Pyridoxal <=> ADP + Pyridoxal phosphate (R00174, EC 2.7.1.35). Catalysed by pyridoxine kinase: SAI1T1_2004460.
* Pyridoxine => Pyridoxine phosphate. ATP + Pyridoxine <=> ADP + Pyridoxine phosphate (R01909, EC 2.7.1.35). Catalysed by pyridoxine kinase: SAI1T1_2004460.
* Pyridoxamine => Pyridoxamine phosphate. ATP + Pyridoxamine <=> ADP + Pyridoxamine phosphate (R02493, EC 2.7.1.35). Catalysed by pyridoxine kinase: SAI1T1_2004460.

Modules complete in this genome
* Pyridoxal phosphate biosynthesis, R5P + glyceraldehyde-3P + glutamine => pyridoxal-P (M00916)
